Reactions with no subsystem in Actinobacillus succinogenes (strain ATCC 55618 / 130Z) (part 4 of 4)
Subsystem of Path2Models BMID000000140364, a genome-scale metabolic model of Actinobacillus succinogenes (strain ATCC 55618 / 130Z). It holds 626 reactions and 368 genes.

471. MNXR22800_i
   2 a biotinylated [BCCP monomer] <-> a biotinylated [BCCP dimer]  (intracellular)

472. MNXR22557_i
   pyruvate + hydroxylamine <-> H2O + pyruvate oxime  (intracellular)

473. MNXR61806_i, EC 3.4.24.32, 3.5.1.28
   H2O + peptidoglycan <-> N-acetylmuramate + a peptide  (intracellular)
   Genes: MetaCyc_GHDX_1033_MONOMER

474. MNXR61801_i, EC 3.4.23.43
   a cleaved type IV prepillin + a peptide <-> a type IV prepillin  (intracellular)
   Genes: MetaCyc_GHDX_641_MONOMER

475. MNXR61747_i, EC 3.4.11.5
   L-proline + a peptide <-> a L-prolyl peptide + H2O  (intracellular)
   Genes: MetaCyc_GHDX_772_MONOMER

476. MNXR24306_i, EC 3.1.26.12
   a polycistronic tRNA precursor <-> a polycistronic tRNA precursor + a tRNA precursor with a 5' extension and a long 3' trailer  (intracellular)
   Genes: MetaCyc_GHDX_952_MONOMER or MetaCyc_GHDX_1886_MONOMER or MetaCyc_GHDX_1915_MONOMER

477. MNXR57496_i, EC 1.11.1.11
   H(+) + ascorbate + L-dehydroascorbate <-> 2 Ascorbate radical  (intracellular)

478. MNXR56782_i, EC 1.11.1.11
   2 H2O + 2 Ascorbate radical <-> 2 H(+) + 2 ascorbate + hydrogen peroxide  (intracellular)

479. MNXR22154_i, EC 1.11.1.11
   H(+) + 2 ascorbate + hydrogen peroxide <-> ascorbate + 2 H2O + L-dehydroascorbate  (intracellular)

480. MNXR22392_i
   H(+) + H2O + L-dehydroascorbate <-> dehydroascorbate (bicyclic form)  (intracellular)

481. MNXR22397_i
   3 H(+) + cyclic-2,3-O-oxalyl-L-threonate <-> dehydroascorbate (bicyclic form)  (intracellular)

482. MNXR22393_i
   3 H(+) + L-threonate + oxalate(2-) <-> hydrogen peroxide + dehydroascorbate (bicyclic form)  (intracellular)

483. MNXR22391_i
   H(+) + 2,3-diketogulonate <-> dehydroascorbate (bicyclic form)  (intracellular)

484. citrate hydroxymutase, EC 4.2.1.3
   isocitrate(3-) <-> citrate  (intracellular)
   Genes: Asuc_0185

485. 3-isopropylmalate dehydratase, EC 4.2.1.33
   (2S)-2-isopropylmalate(2-) <-> (2R,3S)-3-isopropylmalate(2-)  (intracellular)
   Genes: Asuc_1909 or Asuc_1910 or MetaCyc_GHDX_1989_MONOMER or MetaCyc_GHDX_1990_MONOMER

486. MNXR24324_i, EC 3.1.13.1
   AMP + RNase II substrate with no poly-A tail <-> RNase II poly-A substrate mRNA  (intracellular)
   Genes: MetaCyc_GHDX_952_MONOMER or MetaCyc_GHDX_1886_MONOMER or MetaCyc_GHDX_1915_MONOMER or MetaCyc_GHDX_1119_MONOMER or MetaCyc_GHDX_2145_MONOMER

487. MNXR24216_i, EC 3.2.2.20
   3-methyladenine + a DNA containing a purinic site <-> a DNA with alkylated adenine + H2O  (intracellular)
   Genes: MetaCyc_GHDX_315_MONOMER

488. MNXR20567_i, EC 2.7.1.59
   H(+) + N-acetyl-D-glucosamine 6-phosphate + ADP <-> N-acetyl-beta-D-glucosamine + ATP  (intracellular)
   Genes: MetaCyc_GHDX_1574_MONOMER

489. MNXR63890_i, EC 3.2.1.52
   N-acetyl-beta-D-glucosamine + 1,6-anhydro-N-acetyl-beta-muramate <-> N-acetyl-β-D-glucosamine(anhydrous)-N-acetylmuramate + H2O  (intracellular)
   Genes: MetaCyc_GHDX_223_MONOMER

490. MNXR24228_i, EC 3.5.1.28
   GlcNAc-1,6-anhMurNAc-L-Ala-γ-D-Glu-DAP-D-Ala + H2O <-> N-acetyl-β-D-glucosamine(anhydrous)-N-acetylmuramate + L-alanyl-gamma-D-glutamyl-meso-diaminopimelate-D-alanine  (intracellular)
   Genes: MetaCyc_GHDX_642_MONOMER or MetaCyc_GHDX_1033_MONOMER

491. MNXR19759_i, EC 3.2.1.26
   beta-D-fructofuranose + beta-D-glucose 6-phosphate(2-) <-> sucrose 6(F)-phosphate(2-) + H2O  (intracellular)
   Genes: MetaCyc_GHDX_1906_MONOMER

492. MNXR63326_i
   H2O + 1D-myo-inositol (2) monophosphate <-> myo-inositol + phosphate  (intracellular)

493. MNXR37344_i, EC 3.1.3.25
   H2O + myo-inositol monophosphate <-> myo-inositol + phosphate  (intracellular)
   Genes: MetaCyc_GHDX_899_MONOMER

494. MNXR58022_i, EC 3.1.3.25
   H2O + 1D-myo-inositol 6-phosphate(2-) <-> myo-inositol + phosphate  (intracellular)

495. MNXR62244_i, EC 3.1.3.25
   myo-inositol + phosphate <-> 1D-myo-inositol (5)-monophosphate + H2O  (intracellular)

496. MNXR63871_i
   ADP + single-stranded DNA + phosphate <-> a supercoiled duplex DNA + ATP  (intracellular)
   Genes: MetaCyc_GHDX_365_MONOMER or MetaCyc_GHDX_1171_MONOMER or MetaCyc_GHDX_1496_MONOMER

497. D-ribose pyranase, EC 5.-.-.-, 5.4.99.-, 5.5.1.n1
   beta-D-ribopyranose <-> beta-D-ribose  (intracellular)
   Genes: MetaCyc_GHDX_206_MONOMER

498. MNXR1986_i, EC 3.1.2.2, 3.1.2.20
   H2O + myristoyl-CoA(4-) <-> H(+) + CoA + myristate  (intracellular)
   Genes: MetaCyc_GHDX_1158_MONOMER

499. MNXR61838_i, EC 5.99.1.3
   ATP + double-stranded DNA <-> a negatively supercoiled DNA + ADP + phosphate  (intracellular)
   Genes: MetaCyc_GHDX_144_MONOMER or MetaCyc_GHDX_1020_MONOMER or MetaCyc_GHDX_1022_MONOMER or MetaCyc_GHDX_1827_MONOMER

500. MNXR20040_i, EC 5.99.1.2
   a negatively supercoiled DNA <-> a relaxed DNA  (intracellular)
   Genes: MetaCyc_GHDX_1467_MONOMER or MetaCyc_GHDX_1777_MONOMER

501. MNXR62354_i, EC 2.4.1.227
   H(+) + N-acetylmuramoyl-L-alanyl-D-glutamyl-L-lysyl-D-alanine-diphosphoundecaprenyl-N-acetylglucosamine + UDP <-> N-acetylmuramoyl-L-alanyl-γ-D-glutamyl-L-lysyl- D-alanyl-diphosphoundecaprenol + UDP-N-acetyl-alpha-D-glucosamine(2-)  (intracellular)
   Genes: MetaCyc_GHDX_2012_MONOMER

502. MNXR37391_i, EC 2.7.8.13
   ditrans,octacis-undecaprenyl phosphate + UDP-N-acetylmuramoyl-L-alanyl-γ-D-glutamyl-L-lysyl-D-alanine <-> N-acetylmuramoyl-L-alanyl-γ-D-glutamyl-L-lysyl- D-alanyl-diphosphoundecaprenol + UMP(2-)  (intracellular)
   Genes: MetaCyc_GHDX_2015_MONOMER

503. MNXR36198_i, EC 2.7.8.13
   UDP-N-acetylmuramoyl-L-alanyl-gamma-D-glutamyl-L-lysyl-D-alanyl-D-alanine(3-) + ditrans,octacis-undecaprenyl phosphate <-> undecaprenyldiphosphonato-N-acetylmuramoyl-L-alanyl-D-gamma-glutamyl-L-lysyl-D-alanyl-D-alanine + UMP(2-)  (intracellular)
   Genes: MetaCyc_GHDX_2015_MONOMER

504. MNXR62269_i, EC 2.7.8.-
   UDP-N-acetylmuramoyl-L-alanyl-D-glutamyl-6-carboxy-L-lysyl-D-alanyl-D-alanine + trans,octacis-decaprenyl phosphate <-> N-acetylmuramoyl-pentapeptide-diphospho-decaprenol + UMP(2-)  (intracellular)
   Genes: MetaCyc_GHDX_2015_MONOMER

505. MNXR62270_i, EC 2.4.1.227
   H(+) + N-acetylglucosamine--N-acetylmuramyl-(pentapeptide) pyrophosphoryl-decaprenol + UDP <-> N-acetylmuramoyl-pentapeptide-diphospho-decaprenol + UDP-N-acetyl-alpha-D-glucosamine(2-)  (intracellular)
   Genes: MetaCyc_GHDX_2012_MONOMER

506. MNXR61617_i, EC 2.7.8.6
   UMP(2-) + α-D-galactosyl-diphosphoundecaprenol <-> ditrans,octacis-undecaprenyl phosphate + UDP-alpha-D-galactose  (intracellular)
   Genes: MetaCyc_GHDX_114_MONOMER or MetaCyc_GHDX_856_MONOMER

507. MNXR63879_i, EC 2.4.1.44
   H(+) + UDP + galactosyl-glucosyl-(heptosyl)3-Kdo2-lipid A-bisphosphate <-> UDP-alpha-D-galactose + glucosyl-(heptosyl)3-Kdo2-lipid A-bisphosphate  (intracellular)

508. MNXR37957_i, EC 2.7.1.-
   H(+) + ADP + glucosyl-(heptosyl)3-Kdo2-lipid A-bisphosphate <-> ATP + glucosyl-(heptosyl)3-Kdo2-lipid A-phosphate  (intracellular)

509. MNXR37956_i, EC 2.4.-.-
   H(+) + ADP + glucosyl-(heptosyl)3-Kdo2-lipid A-phosphate <-> ADP-L-glycero-beta-D-manno-heptose + glucosyl-(heptosyl)2-Kdo2-lipid A-phosphate  (intracellular)

510. MNXR37955_i, EC 2.7.1.-
   H(+) + ADP + glucosyl-(heptosyl)2-Kdo2-lipid A-phosphate <-> ATP + glucosyl-(heptosyl)2-Kdo2-lipid A  (intracellular)

511. MNXR63878_i, EC 2.4.1.-
   H(+) + UDP + glucosyl-(heptosyl)2-Kdo2-lipid A <-> UDP-D-glucose(2-) + (heptosyl)2-Kdo2-lipid A  (intracellular)

512. MNXR37951_i, EC 2.-.-.-
   H(+) + ADP + (heptosyl)2-Kdo2-lipid A <-> ADP-L-glycero-beta-D-manno-heptose + heptosyl-Kdo2-lipid A  (intracellular)
   Genes: MetaCyc_GHDX_601_MONOMER

513. MNXR37961_i, EC 2.4.-.-
   H(+) + ADP + lipid A-core <-> ADP-L-glycero-beta-D-manno-heptose + galactosyl-(glucosyl)3-(heptosyl)3-Kdo2-lipid A-bisphosphate  (intracellular)

514. MNXR63881_i, EC 2.4.1.58
   H(+) + UDP + galactosyl-(glucosyl)3-(heptosyl)3-Kdo2-lipid A-bisphosphate <-> UDP-D-glucose(2-) + galactosyl-(glucosyl)2-(heptosyl)3-Kdo2-lipid A-bisphosphate  (intracellular)

515. MNXR63880_i, EC 2.4.1.73
   H(+) + UDP + galactosyl-(glucosyl)2-(heptosyl)3-Kdo2-lipid A-bisphosphate <-> UDP-D-glucose(2-) + galactosyl-glucosyl-(heptosyl)3-Kdo2-lipid A-bisphosphate  (intracellular)

516. MNXR37953_i, EC 2.4.-.-
   2 H(+) + ADP-L-glycero-beta-D-manno-heptose + Kdo2-lipid A(6-) <-> ADP + heptosyl-Kdo2-lipid A  (intracellular)
   Genes: MetaCyc_GHDX_601_MONOMER

517. MNXR20792_i
   (S)-4,5-dihydroxypentane-2,3-dione <-> (2S,4S)-2-methyl-2,4-dihydroxydihydrofuran-3-one  (intracellular)

518. MNXR20794_i
   H2O + (2S,4S)-2-methyl-2,4-dihydroxydihydrofuran-3-one <-> (2S,4S)-2-methyl-2,3,3,4-tetrahydroxytetrahydrofuran  (intracellular)

519. MNXR14470_i, EC 3.2.1.-, 3.2.1.20, 3.2.1.3
   H2O + nigerose <-> 2 alpha-D-glucose  (intracellular)
   Genes: MetaCyc_GHDX_1016_MONOMER or MetaCyc_GHDX_1466_MONOMER

520. MNXR61970_i, EC 2.4.1.18
   alpha-D-glucose <-> glycogen  (intracellular)
   Genes: MetaCyc_GHDX_1419_MONOMER

521. MNXR37145_i, EC 2.4.1.1
   alpha-maltotetraose + alpha-D-glucose 1-phosphate(2-) <-> glycogen + phosphate  (intracellular)
   Genes: MetaCyc_GHDX_331_MONOMER or MetaCyc_GHDX_1423_MONOMER

522. MNXR61973_i, EC 2.4.1.1
   limit dextrin + alpha-D-glucose 1-phosphate(2-) <-> glycogen + phosphate  (intracellular)
   Genes: MetaCyc_GHDX_331_MONOMER or MetaCyc_GHDX_1423_MONOMER

523. MNXR63227_i, EC 3.2.1.68
   H2O + glycogen <-> linear maltodextrin  (intracellular)
   Genes: MetaCyc_GHDX_1420_MONOMER

524. 1,4-alpha-D-Glucan:orthophosphate alpha-D-glucosyltransferase, EC 2.4.1.1
   linear maltodextrin + phosphate <-> linear maltodextrin + alpha-D-glucose 1-phosphate(2-)  (intracellular)
   Genes: MetaCyc_GHDX_331_MONOMER or MetaCyc_GHDX_1423_MONOMER

525. MNXR62566_i, EC 2.4.1.25
   linear maltodextrin + alpha-D-glucose <-> linear maltodextrin + beta-maltose  (intracellular)
   Genes: MetaCyc_GHDX_330_MONOMER or MetaCyc_GHDX_1418_MONOMER

526. MNXR61690_i, EC 3.2.1.141
   alpha,alpha-trehalose + linear maltodextrin <-> a maltooligosyl-trehalose  (intracellular)
   Genes: MetaCyc_GHDX_339_MONOMER

527. MNXR61837_i, EC 5.4.99.15
   linear maltodextrin <-> a maltooligosyl-trehalose  (intracellular)

528. MNXR62565_i, EC 3.2.1.-
   starch + H2O <-> D-glucopyranose + linear maltodextrin + beta-maltose  (intracellular)
   Genes: MetaCyc_GHDX_339_MONOMER

529. MNXR39730_i, EC 2.4.1.25
   beta-D-glucose + alpha-maltotetraose <-> alpha-maltotriose + beta-maltose  (intracellular)
   Genes: MetaCyc_GHDX_330_MONOMER or MetaCyc_GHDX_1418_MONOMER

530. MNXR61672_i, EC 3.2.1.1
   starch + H2O <-> glucose + beta-maltose  (intracellular)
   Genes: MetaCyc_GHDX_339_MONOMER

531. MNXR39720_i, EC 3.2.1.20
   H2O + alpha-maltotriose <-> beta-maltose + alpha-D-glucose  (intracellular)
   Genes: MetaCyc_GHDX_161_MONOMER

532. MNXR63885_i, EC 2.4.1.1
   phosphate + alpha-D-glucose <-> alpha-D-glucose 1-phosphate(2-) + alpha-D-glucose  (intracellular)
   Genes: MetaCyc_GHDX_331_MONOMER or MetaCyc_GHDX_1423_MONOMER

533. MNXR61972_i, EC 2.4.1.21
   ADP + alpha-D-glucose <-> ADP-D-glucose + alpha-D-glucose  (intracellular)
   Genes: MetaCyc_GHDX_1422_MONOMER

534. MNXR22483_i, EC 2.4.1.25
   a long-linear glucan + alpha-D-glucose <-> a short glucan  (intracellular)
   Genes: MetaCyc_GHDX_330_MONOMER or MetaCyc_GHDX_1418_MONOMER

535. MNXR22480_i, EC 3.2.1.1
   H2O + a long-linear glucan <-> a short glucan  (intracellular)
   Genes: MetaCyc_GHDX_339_MONOMER

536. MNXR61734_i, EC 3.2.1.1, 3.2.1.98
   H2O + alpha-D-glucose <-> alpha-maltohexaose + alpha-D-glucose  (intracellular)
   Genes: MetaCyc_GHDX_339_MONOMER

537. MNXR61869_i, EC 3.2.1.1
   H2O + alpha-D-glucose <-> alpha-maltopentaose + alpha-D-glucose  (intracellular)
   Genes: MetaCyc_GHDX_339_MONOMER

538. MNXR62020_i, EC 3.2.1.20
   H2O + alpha-D-glucose <-> alpha-D-glucose + alpha-D-glucose  (intracellular)
   Genes: MetaCyc_GHDX_161_MONOMER

539. MNXR14493_i, EC 3.2.1.107, 3.2.1.20, 3.2.1.22, 3.2.1.48, 3.2.1.84
   H2O + alpha-maltose <-> 2 alpha-D-glucose  (intracellular)
   Genes: MetaCyc_GHDX_161_MONOMER

540. MNXR37629_i, EC 2.4.1.1
   a long-linear glucan + phosphate <-> a long-linear glucan + alpha-D-glucose 1-phosphate(2-)  (intracellular)
   Genes: MetaCyc_GHDX_331_MONOMER or MetaCyc_GHDX_1423_MONOMER

541. MNXR37313_i
   beta-D-glucose 1-phosphate(2-) <-> alpha-D-glucose 1-phosphate(2-)  (intracellular)

542. MNXR37839_i, EC 2.4.1.1
   alpha-D-glucose 1-phosphate(2-) <-> a debranched limit dextrin + phosphate  (intracellular)
   Genes: MetaCyc_GHDX_331_MONOMER or MetaCyc_GHDX_1423_MONOMER

543. MNXR19762_i, EC 3.2.1.33
   beta-D-glucose + a debranched limit dextrin <-> a limit dextrin with short branches + H2O  (intracellular)

544. MNXR63669_i, EC 2.4.1.25
   limit dextrin <-> a limit dextrin with short branches  (intracellular)
   Genes: MetaCyc_GHDX_330_MONOMER or MetaCyc_GHDX_1418_MONOMER

545. MNXR63884_i, EC 3.2.1.33
   H2O + limit dextrin <-> alpha-maltotetraose + a debranched limit dextrin  (intracellular)
   Genes: MetaCyc_GHDX_1420_MONOMER

546. MNXR39737_i, EC 2.4.1.1
   alpha-maltotriose + alpha-D-glucose 1-phosphate(2-) <-> alpha-maltotetraose + phosphate  (intracellular)
   Genes: MetaCyc_GHDX_331_MONOMER or MetaCyc_GHDX_1423_MONOMER

547. MNXR37560_i, EC 2.4.1.1
   a linear malto-oligosaccharide + phosphate <-> a linear malto-oligosaccharide + alpha-D-glucose 1-phosphate(2-)  (intracellular)
   Genes: MetaCyc_GHDX_331_MONOMER or MetaCyc_GHDX_1423_MONOMER

548. MNXR62592_i, EC 2.4.1.25
   alpha-maltotriose + glucan <-> D-glucopyranose + glucan  (intracellular)
   Genes: MetaCyc_GHDX_330_MONOMER or MetaCyc_GHDX_1418_MONOMER

549. MNXR49662_i, EC 3.2.1.4
   cellodextrin <-> cellulose + H2O  (intracellular)
   Genes: MetaCyc_GHDX_1016_MONOMER or MetaCyc_GHDX_1466_MONOMER

550. MNXR49336_i, EC 5.2.1.8
   peptidylproline (ω = 180) <-> peptidylproline (ω = 0)  (intracellular)
   Genes: MetaCyc_GHDX_254_MONOMER or MetaCyc_GHDX_750_MONOMER or MetaCyc_GHDX_804_MONOMER or MetaCyc_GHDX_1849_MONOMER

551. MNXR20028_i, EC 4.2.99.18
   a 3'-terminal unsaturated sugar + a 5'-phosphopolynucleotide <-> a DNA containing abasic site  (intracellular)
   Genes: MetaCyc_GHDX_1813_MONOMER

552. MNXR1985_i, EC 2.3.1.16, 3.1.2.2, 3.1.2.20
   H2O + lauroyl-CoA(4-) <-> H(+) + CoA + laurate  (intracellular)

553. MNXR24138_i, EC 4.2.99.18
   a DNA containing a apyrimidinic site <-> a damaged DNA pyrimidine  (intracellular)
   Genes: MetaCyc_GHDX_1813_MONOMER

554. MNXR22398_i
   2,3-diketogulonate <-> 2-carboxy-L-xylonolactone  (intracellular)

555. MNXR22399_i
   H2O + 2-carboxy-L-xylonolactone <-> H(+) + 2-carboxy-L-threo-pentonate  (intracellular)

556. MNXR19906_i, EC 3.4.21.88
   cleaved repressor LexA <-> repressor LexA  (intracellular)
   Genes: MetaCyc_GHDX_917_MONOMER

557. MNXR21182_i
   4 H2O + 2 a peptidoglycan dimer (mycobacteria) <-> H(+) + a peptidoglycan with D,D cross-links (mycobacteria) + 4 D-alanine zwitterion + ω, mono-trans,octa-cis-decaprenyl diphosphate  (intracellular)
   Genes: MetaCyc_GHDX_1073_MONOMER

558. MNXR21372_i, EC 2.4.1.-
   H(+) + ω, mono-trans,octa-cis-decaprenyl diphosphate + a peptidoglycan dimer (mycobacteria) <-> 2 N-acetylglucosamine--N-acetylmuramyl-(pentapeptide) pyrophosphoryl-decaprenol  (intracellular)
   Genes: MetaCyc_GHDX_1073_MONOMER

559. MNXR21181_i
   4 H2O + 2 a peptidoglycan dimer (mycobacteria) <-> H(+) + a peptidoglycan with L,D cross-links (mycobacteria) + 4 D-alanine zwitterion + ω, mono-trans,octa-cis-decaprenyl diphosphate  (intracellular)

560. MNXR62358_i, EC 3.4.16.4
   H(+) + a peptidoglycan with D,D cross-link (E. faecium) + 4 D-alanine zwitterion + Undecaprenyl diphosphate <-> 2 a peptidoglycan dimer (E. faeciums) + 3 H2O  (intracellular)
   Genes: MetaCyc_GHDX_731_MONOMER or MetaCyc_GHDX_1525_MONOMER

561. MNXR62357_i, EC 2.4.1.129
   H(+) + a peptidoglycan dimer (E. faeciums) + Undecaprenyl diphosphate <-> 2 N-acetylmuramoyl-L-alanyl-D-isoglutaminyl-N-(β-D-asparaginyl)-L-lysyl-D-alanyl-D-alanine-diphosphoundecaprenyl-N-acetylglucosamine  (intracellular)
   Genes: MetaCyc_GHDX_728_MONOMER or MetaCyc_GHDX_1073_MONOMER or MetaCyc_GHDX_2018_MONOMER

562. MNXR62348_i, EC 3.4.16.4
   a peptidoglycan dimer (meso-diaminopimelate containing) + 2 H2O <-> a peptidoglycan with D,D cross-links (meso-diaminopimelate containing) + 2 D-alanine zwitterion + Undecaprenyl diphosphate  (intracellular)
   Genes: MetaCyc_GHDX_731_MONOMER or MetaCyc_GHDX_1525_MONOMER

563. MNXR62278_i, EC 3.4.16.4
   H(+) + a peptidoglycan with D,D cross-link (S. aureus) + 4 D-alanine zwitterion + Undecaprenyl diphosphate <-> 2 a peptidoglycan dimer (S. aureus) + 3 H2O  (intracellular)
   Genes: MetaCyc_GHDX_731_MONOMER or MetaCyc_GHDX_1525_MONOMER

564. MNXR62347_i, EC 2.4.1.129
   H(+) + a peptidoglycan dimer (S. aureus) + Undecaprenyl diphosphate <-> 2 undecaprenyldiphospho-N-acetyl-(N-acetylglucosaminyl)muramoyl-L-alanyl-D-isoglutaminyl-(glycyl)5-L-lysyl-D-alanyl-D-alanine  (intracellular)
   Genes: MetaCyc_GHDX_728_MONOMER or MetaCyc_GHDX_1073_MONOMER or MetaCyc_GHDX_2018_MONOMER

565. MNXR19851_i, EC 3.4.16.4
   D-alanine zwitterion + a N-acetylglucosamine--N-acetylmuramyl-(tetrapeptide) pyrophosphoryl-undecaprenol <-> a lipid II + H2O  (intracellular)
   Genes: MetaCyc_GHDX_731_MONOMER or MetaCyc_GHDX_1525_MONOMER

566. MNXR61525_i, EC 2.4.1.129
   undecaprenyldiphosphonato-N-acetyl-(N-acetylglucosaminyl)muramoyl-L-alanyl-gamma-D-glutamyl-L-lysyl-D-alanyl-D-alanine + peptidoglycan <-> peptidoglycan + Undecaprenyl diphosphate  (intracellular)
   Genes: MetaCyc_GHDX_728_MONOMER or MetaCyc_GHDX_1073_MONOMER or MetaCyc_GHDX_2018_MONOMER

567. MNXR61699_i, EC 3.2.1.17
   H2O + peptidoglycan <-> N-acetyl-D-glucosamine + a peptidoglycan with cleaved N-acetyl-glucosamine  (intracellular)
   Genes: MetaCyc_GHDX_44_MONOMER or MetaCyc_GHDX_1916_MONOMER

568. MNXR62645_i, EC 3.2.1.52
   H2O + beta-D-GlcpNAc-(1->4)-beta-D-GlcpNAc-(1->4)-beta-D-GlcpNAc <-> N-acetyl-D-glucosamine + N,N'-diacetylchitobiose  (intracellular)
   Genes: MetaCyc_GHDX_223_MONOMER

569. MNXR63920_i, EC 2.4.1.129
   H(+) + a peptidoglycan dimer (meso-diaminopimelate containing) + Undecaprenyl diphosphate <-> 2 N-acetylmuramoyl-L-alanyl-D-glutamyl-meso-2,6-diaminopimelyl-D-alanyl-D-alanine-diphosphoundecaprenyl-N-acetylglucosamine  (intracellular)
   Genes: MetaCyc_GHDX_728_MONOMER or MetaCyc_GHDX_1073_MONOMER or MetaCyc_GHDX_2018_MONOMER

570. MNXR62355_i, EC 2.4.1.129
   H(+) + a peptidoglycan dimer (tetrapeptide) + Undecaprenyl diphosphate <-> 2 N-acetylmuramoyl-L-alanyl-D-isoglutaminyl-N-(β-D-asparaginyl)-L-lysyl-D-alanine-diphosphoundecaprenyl-N-acetylglucosamine  (intracellular)
   Genes: MetaCyc_GHDX_728_MONOMER or MetaCyc_GHDX_1073_MONOMER or MetaCyc_GHDX_2018_MONOMER

571. MNXR58824_i, EC 2.7.1.167
   H(+) + D-glycero-beta-D-manno-heptose 1,7-bisphosphate + ADP <-> D-glycero-D-manno-heptose 7-phosphate + ATP  (intracellular)
   Genes: MetaCyc_GHDX_1410_MONOMER

572. D-glycero-beta-D-manno-heptose-7-phosphate aldose-ketose-isomerase, EC 5.3.1.28
   sedoheptulose 7-phosphate(2-) <-> D-glycero-D-manno-heptose 7-phosphate  (intracellular)
   Genes: MetaCyc_GHDX_554_MONOMER

573. MNXR56026_i, EC 6.3.2.-
   H(+) + UDP-N-acetylmuramoyl-L-alanyl-D-gamma-glutamyl-meso-2,6-diaminoheptanedioate(4-) + ADP + phosphate <-> ATP + UDP-N-acetyl-alpha-D-muramate + L-Ala-D-Glu-meso-A2pm  (intracellular)
   Genes: MetaCyc_GHDX_1127_MONOMER

574. MNXR5448_i, EC 2.7.1.16
   H(+) + ADP + L-ribulose 5-phosphate(2-) <-> ATP + L-ribulose  (intracellular)

575. MNXR5440_i, EC 5.3.1.4
   L-ribulose <-> L-arabinopyranose  (intracellular)
   Genes: MetaCyc_GHDX_512_MONOMER

576. aryl-sulfate sulfohydrolase, EC 3.1.6.1
   H(+) + phenol + sulfate <-> aryl sulfate + H2O  (intracellular)
   Genes: MetaCyc_GHDX_584_MONOMER or MetaCyc_GHDX_811_MONOMER

577. MNXR62415_i, EC 3.2.1.52
   H2O + an N-acetyl-D-galactosalaminyl-[glycoprotein] <-> Polysaccharide + N-acetyl-beta-D-galactosamine  (intracellular)
   Genes: MetaCyc_GHDX_223_MONOMER

578. MNXR22400_i
   cyclic- 3,4-O-oxalyl-L-threonate <-> cyclic-2,3-O-oxalyl-L-threonate  (intracellular)

579. MNXR48354_i, EC 5.4.99.12
   a tRNA pseudouridine38-40 <-> a tRNA uridine38-40  (intracellular)
   Genes: MetaCyc_GHDX_1188_MONOMER or MetaCyc_GHDX_1269_MONOMER or MetaCyc_GHDX_2134_MONOMER or MetaCyc_GHDX_1783_MONOMER

580. MNXR61712_i, EC 3.2.1.52
   an N-acetyl-β-D-hexosaminide + H2O <-> an N-acetyl-β-D-hexosamine + A  (intracellular)
   Genes: MetaCyc_GHDX_223_MONOMER

581. MNXR32942_i, EC 5.3.1.5
   aldehydo-D-xylose <-> D-xylulose  (intracellular)
   Genes: MetaCyc_GHDX_518_MONOMER

582. MNXR5372_i, EC 2.7.1.17
   H(+) + D-xylulose 5-phosphate(2-) + ADP <-> ATP + D-xylulose  (intracellular)
   Genes: MetaCyc_GHDX_519_MONOMER

583. MNXR63873_i, EC 2.7.7.-
   single-stranded DNA <-> a short RNA Segment  (intracellular)
   Genes: MetaCyc_GHDX_754_MONOMER

584. MNXR22478_i, EC 3.2.1.1
   starch + H2O <-> a large-branched glucan  (intracellular)
   Genes: MetaCyc_GHDX_339_MONOMER

585. MNXR2316_i, EC 6.3.3.2
   (6R)-5,10-methenyltetrahydrofolate + ADP + phosphate <-> (6S)-5-formyltetrahydrofolate(2-) + ATP  (intracellular)
   Genes: MetaCyc_GHDX_686_MONOMER

586. MNXR8754_i, EC 5.1.3.3, 5.1.3.-
   beta-D-galactose <-> alpha-D-galactose  (intracellular)
   Genes: MetaCyc_GHDX_1170_MONOMER or MetaCyc_GHDX_1981_MONOMER

587. MNXR20373_i, EC 2.7.1.6
   H(+) + alpha-D-galactose 1-phosphate(2-) + ADP <-> ATP + alpha-D-galactose  (intracellular)
   Genes: MetaCyc_GHDX_1980_MONOMER

588. MNXR20037_i, EC 5.3.3.14
   a cis-Δ3-decenoyl-[acp] <-> a trans-Δ2-decenoyl-[acp]  (intracellular)

589. MNXR9192_i, EC 5.4.99.27
   a tRNA pseudouridine13 <-> a tRNA uridine13  (intracellular)
   Genes: MetaCyc_GHDX_1269_MONOMER

590. MNXR56429_i, EC 3.1.3.3
   H(+) + serine zwitterion + phosphate <-> H(+) + O-phosphonatooxyserine(2-) + H2O  (intracellular)
   Genes: MetaCyc_GHDX_2194_MONOMER

591. MNXR9193_i, EC 5.4.99.28
   a tRNA pseudouridine32 <-> a tRNA uridine32  (intracellular)
   Genes: MetaCyc_GHDX_1269_MONOMER

592. MNXR9190_i, EC 5.4.99.25
   a tRNA pseudouridine55 <-> a tRNA uridine55  (intracellular)
   Genes: MetaCyc_GHDX_1269_MONOMER

593. MNXR9191_i, EC 5.4.99.26
   a tRNA pseudouridine65 <-> a tRNA uridine65  (intracellular)
   Genes: MetaCyc_GHDX_1269_MONOMER

594. MNXR62919_i, EC 3.1.3.27
   H2O + phosphatidylglycerophosphate (1-octadecenoyl(9Z), 2-palmitoyl) <-> phosphate + 1-18:1-2-16:0-phosphatidylglycerol  (intracellular)
   Genes: MetaCyc_GHDX_1554_MONOMER

595. RXN-14029
   a purine 2'-deoxyribonucleoside: + phosphate <-> purine nucleobase + 2-deoxy-alpha-D-ribose 1-phosphate(2-)  (intracellular)
   Genes: MetaCyc_GHDX_652_MONOMER

596. MNXR37677_i, EC 2.4.2.1
   purine ribonucleoside + arsenate(2-) <-> ribose-1-arsenate + purine nucleobase  (intracellular)
   Genes: MetaCyc_GHDX_652_MONOMER

597. MNXR37237_i, EC 2.4.2.1
   purine ribonucleoside + phosphate <-> alpha-D-ribose 1-phosphate(2-) + purine nucleobase  (intracellular)
   Genes: MetaCyc_GHDX_652_MONOMER

598. MNXR20666_i, EC 3.1.3.48
   H2O + a protein-L-tyrosine phosphate <-> a [protein]-L-tyrosine + phosphate  (intracellular)
   Genes: MetaCyc_GHDX_151_MONOMER

599. MNXR19561_i, EC 2.7.10.1, 2.7.10.2
   H(+) + ADP + a protein-L-tyrosine phosphate <-> ATP + a [protein]-L-tyrosine  (intracellular)
   Genes: MetaCyc_GHDX_108_MONOMER

600. MNXR2850_i, EC 5.3.1.12
   D-galacturonate <-> D-tagaturonate  (intracellular)
   Genes: MetaCyc_GHDX_157_MONOMER

601. MNXR20180_i, EC 1.3.8.1
   crotonoyl-CoA(4-) + a reduced electron-transfer flavoprotein <-> an oxidized electron-transfer flavoprotein + butanoyl-CoA  (intracellular)

602. MNXR61623_i, EC 2.8.3.9
   acetoacetate + butanoyl-CoA <-> butyrate + acetoacetyl-CoA  (intracellular)

603. D-arabinose-5-phosphate aldose-ketose-isomerase, EC 5.3.1.13
   D-arabinose 5-phosphate <-> D-ribulose 5-phosphate(2-)  (intracellular)
   Genes: MetaCyc_GHDX_1742_MONOMER

604. ATP:1,6-anhydro-N-acetylmuramate 6-phosphotransferase, EC 2.7.1.170
   H2O + 1,6-anhydro-N-acetyl-beta-muramate + ATP <-> H(+) + N-acetyl-beta-muramate 6-phosphate + ADP  (intracellular)
   Genes: MetaCyc_GHDX_270_MONOMER

605. MNXR20312_i
   a protein with oxidized disulfide bonds <-> a protein with reduced sulfide groups  (intracellular)
   Genes: MetaCyc_GHDX_1388_MONOMER or MetaCyc_GHDX_1726_MONOMER or MetaCyc_GHDX_2160_MONOMER

606. MNXR22022_i, EC 3.1.1.1
   H2O + benzyl-6-hydroxy-2-cyclohexene-on-oyl <-> H(+) + benzyl alcohol + 6-hydroxy-2-cyclohexen-one-carboxylate  (intracellular)
   Genes: MetaCyc_GHDX_1389_MONOMER or MetaCyc_GHDX_2159_MONOMER or MetaCyc_GHDX_74_MONOMER

607. MNXR22021_i, EC 3.1.1.1
   H2O + salicyl-6-hydroxy-2-cyclohexene-on-oyl <-> H(+) + salicyl alcohol + 6-hydroxy-2-cyclohexen-one-carboxylate  (intracellular)
   Genes: MetaCyc_GHDX_1389_MONOMER or MetaCyc_GHDX_2159_MONOMER or MetaCyc_GHDX_74_MONOMER

608. MNXR63859_i, EC 3.1.11.5
   double-stranded DNA <-> a 5'-phosphooligonucleotide  (intracellular)
   Genes: MetaCyc_GHDX_1247_MONOMER or MetaCyc_GHDX_1859_MONOMER or MetaCyc_GHDX_1248_MONOMER

609. MNXR63595_i, EC 2.7.7.63
   AMP + a [lipoyl-carrier protein] N6-lipoyl-L-lysine <-> lipoyl-AMP(1-) + lipoylprotein  (intracellular)
   Genes: MetaCyc_GHDX_578_MONOMER

610. RXN-14006
   S-methyl-5-thio-D-ribulose 1-phosphate(2-) <-> 1-methylthio-xylulose 5-phosphate: C6H11O7PS  (intracellular)

611. MNXR22733_i, EC 3.5.4.9
   5,10-methenyl-tetrahydropteroyl-[γ-Glu](n) + H2O <-> an N10-formyl-tetrahydrofolate  (intracellular)
   Genes: MetaCyc_GHDX_797_MONOMER

612. MNXR37110_i, EC 6.3.2.17
   ATP + an N10-formyl-tetrahydrofolate + L-glutamate <-> ADP + an N10-formyl-tetrahydrofolate + phosphate  (intracellular)
   Genes: MetaCyc_GHDX_1450_MONOMER

613. MNXR62124_i
   (S)-4,5-dihydroxypentane-2,3-dione <-> (2R,4S)-2-methyl-2,4-dihydroxydihydrofuran-3-one  (intracellular)

614. MNXR62125_i
   H2O + (2R,4S)-2-methyl-2,4-dihydroxydihydrofuran-3-one <-> (2R,4S)-2-methyltetrahydrofuran-2,3,3,4-tetrol  (intracellular)

615. MNXR21736_i, EC 1.11.1.19
   4 H(+) + phthalate(2-) + 2,2'-disulfonyl azobenzene + 3-[(4-amino-6-chloro-1,3,5-triazin-2-yl)amino]benzenesulfonate <-> Reactive Blue 5 + hydrogen peroxide  (intracellular)
   Genes: MetaCyc_GHDX_1211_MONOMER

616. MNXR24139_i, EC 3.2.2.23
   an AP(apurinic or apyrimidinic) site created by glycosylic bond cleavage <-> a damaged DNA (purine or pyrimidine)  (intracellular)
   Genes: MetaCyc_GHDX_16_MONOMER

617. MNXR19655_i, EC 3.1.22.4
   DNA combined with exogenous DNA to form a recombinational junction <-> resolution of recombinational junction formation of two intact strands  (intracellular)
   Genes: MetaCyc_GHDX_1878_MONOMER

618. MNXR62226_i, EC 4.1.2.25
   glycolaldehyde + 2-amino-6-(hydroxymethyl)-7,8-dihydropteridin-4-ol <-> 7,8-dihydromonapterin  (intracellular)
   Genes: MetaCyc_GHDX_1964_MONOMER

619. MNXR61873_i, EC 3.1.1.29
   H2O + N-substituted aminoacyl-tRNA <-> an N-substituted amino acid + polynucleotide  (intracellular)
   Genes: MetaCyc_GHDX_1480_MONOMER

620. MNXR63853_i
   polynucleotide <-> tRNA containing 5,6-dihydrouridine  (intracellular)
   Genes: MetaCyc_GHDX_520_MONOMER

621. MNXR62606_i, EC 3.1.1.29
   H2O + Asn-tRNA(Asn) <-> 2 H(+) + L-asparagine zwitterion + tRNA(Asn)  (intracellular)
   Genes: MetaCyc_GHDX_1480_MONOMER

622. Adenosine 3',5'-bisphosphate 3'-phosphohydrolase, EC 3.1.3.7
   H2O + adenosine 3',5'-bisphosphate <-> AMP + phosphate  (intracellular)
   Genes: MetaCyc_GHDX_238_MONOMER

623. BIOMASS_REACTION
   glycine + L-tyrosine zwitterion + L-aspartate(1-) + L-lysinium(1+) + L-threonine zwitterion + L-isoleucine zwitterion + L-leucine zwitterion + L-valine zwitterion + L-argininium(1+) + L-asparagine zwitterion + glutamate(1-) + L-glutamine zwitterion + L-proline + L-histidine zwitterion + L-alanine zwitterion + L-serine + L-cysteine zwitterion + L-methionine zwitterion + L-phenylalanine + L-tryptophan zwitterion + AMP + GMP(3-) + CMP + UMP(2-) + dAMP + dGMP(2-) + dCMP(2-) + dTMP + glycogen + ATP -> ADP + phosphate + biomass  (biomass)

624. MNXR19827_i, EC 3.4.11.-, 3.4.11.2, 3.4.21.-
   polypeptide <-> 2 polypeptide  (intracellular)
   Genes: MetaCyc_GHDX_1452_MONOMER

625. MNXR37935_i, EC 6.3.2.17
   a 5,10-methylene-tetrahydrofolate + ATP + L-glutamate <-> a 5,10-methylene-tetrahydrofolate + ADP + phosphate  (intracellular)
   Genes: MetaCyc_GHDX_1450_MONOMER

626. MNXR37108_i, EC 6.3.2.17
   a tetrahydrofolate-glutamate + ATP + L-glutamate <-> a tetrahydrofolate-glutamate + ADP + phosphate  (intracellular)
   Genes: MetaCyc_GHDX_1450_MONOMER